1432_or_mb1_mdr_rdr_dp_mb2_lib_bz_fix (JorgeAEP/JorgeEspejel_MasterThesis): Phosphonate and phosphinate metabolism
Organism: an organism or community that the file does not name
3 reactions and 2 genes.
The model file names no subsystems; reactions are grouped by the subsystem or pathway that their identifiers have in BiGG, VMH, KEGG or MetaCyc, so a group may be only a fragment of its pathway.

1. 2 aminoethylphosphonate pyruvate transaminase
   Pyruvate + 2-Aminoethylphosphonate <=> L-Alanine + Phosphonoacetaldehyde  (cytosol)
   Genes: KOCFGI_03976

2. Phosphonoaldehyde dehydrogenase   NADH
   NADH + O2 + Phosphonoacetaldehyde <=> H2O + NAD+ + Phosphonoacetate  (cytosol)

3. Phosphonoacetate hydrolase
   H2O + Phosphonoacetate => Acetate + Phosphate  (cytosol)
   Genes: KOCFGI_00858